Pentose and glucuronate interconversions in Staphylococcus haemolyticus
Subsystem of 1283.980 (emmamglass/PATHGENN), a genome-scale metabolic model of Staphylococcus haemolyticus. It holds 6 reactions and 8 genes.
The model file names no subsystems; reactions are grouped by the subsystem or pathway that their identifiers have in BiGG, VMH, KEGG or MetaCyc, so a group may be only a fragment of its pathway.
The model names genes by KEGG entries, such as sha:SH0215. These are probably homologs, not this organism's own genes.

1. 2,3-cis-polyol(DPN) dehydrogenase (C3-5), EC 1.1.1.9
   Xylitol + NAD <-> D-Lyxulose + NADH + H+  (cytosol)
   Genes: sha:SH0215

2. Xylulokinase, EC 2.7.1.17
   ATP + D-Lyxulose <-> ADP + H+ + D-Xylulose5-phosphate  (cytosol)
   Genes: shh:ShL2_00432

3. GALU, EC 2.7.7.9
   Glucose-1-phosphate + UTP <-> PPi + UDP-glucose  (cytosol)
   Genes: sha:SH0579

4. 2,5-dioxopentanoate:NADP+ 5-oxidoreductase, EC 1.2.1.26, 1.2.1.3
   2,5-Dioxopentanoate + H2O + NADP <-> NADPH + 2-Oxoglutarate + 2 H+  (cytosol)
   Genes: sha:SH1033 or sha:SH0547 or sha:SH0913 or shh:ShL2_02157

5. ATP:D-ribulose 5-phosphotransferase, EC 2.7.1.16
   alpha-D-Ribulose + ATP <-> ADP + H+ + D-Ribulose5-phosphate  (cytosol)
   Genes: lpl:lp_3556

6. ATP:L-ribulose 5-phosphotransferase, EC 2.7.1.16
   L-Ribulose + ATP <-> L-ribulose-5-phosphate + ADP + H+  (cytosol)
   Genes: lpl:lp_3556

Genes: sha:SH0215, sha:SH0579, sha:SH1033, sha:SH0547, sha:SH0913, shh:ShL2_02157, shh:ShL2_00432, lpl:lp_3556